2-Oxocarboxylic acid metabolism - Bacillus cereus ATCC 14579
KEGG pathway bce01210
Organism: Bacillus cereus ATCC 14579 (Prokaryotes > Bacteria > Bacilli > Bacillus)
The steps and any description are KEGG's general ones. This genome's genes are matched to them by orthology.
Class: Pathway map

Valine/isoleucine biosynthesis, pyruvate => valine / 2-oxobutanoate => isoleucine (module M00019, complete in this genome):
(1) Pyruvate => (S)-2-Acetolactate. (S)-2-Acetolactate + CO2 <=> 2 Pyruvate (R00226, EC 2.2.1.6). Catalysed by acetolactate synthase I/II/III large subunit: BC0883, BC1777; acetolactate synthase I/III small subunit: BC1398.
(2) (S)-2-Acetolactate <=> 3-Hydroxy-3-methyl-2-oxobutanoic acid (R05071, EC 1.1.1.86). Catalysed by ketol-acid reductoisomerase: BC1399, BC1779.
(3) 3-Hydroxy-3-methyl-2-oxobutanoic acid => (R)-2,3-Dihydroxy-3-methylbutanoate. (R)-2,3-Dihydroxy-3-methylbutanoate + NADP+ <=> 3-Hydroxy-3-methyl-2-oxobutanoic acid + NADPH + H+ (R04440, EC 1.1.1.86). Catalysed by ketol-acid reductoisomerase: BC1399, BC1779.
Alternative to steps 2-3: (S)-2-Acetolactate => (R)-2,3-Dihydroxy-3-methylbutanoate. (R)-2,3-Dihydroxy-3-methylbutanoate + NADP+ <=> (S)-2-Acetolactate + NADPH + H+ (R04439, EC 1.1.1.86). Catalysed by ketol-acid reductoisomerase: BC1399, BC1779.
(4) (R)-2,3-Dihydroxy-3-methylbutanoate => 3-Methyl-2-oxobutanoic acid. (R)-2,3-Dihydroxy-3-methylbutanoate <=> 3-Methyl-2-oxobutanoic acid + H2O (R04441, EC 4.2.1.9). Catalysed by dihydroxy-acid dehydratase: BC1780.
(5) 3-Methyl-2-oxobutanoic acid <=> L-Valine. L-Valine + 2-Oxoglutarate <=> 3-Methyl-2-oxobutanoic acid + L-Glutamate (R01214, EC 2.6.1.42). Catalysed by branched-chain amino acid aminotransferase: BC1396, BC1776.
(6) New starting compound: 2-Oxobutanoate => (S)-2-Aceto-2-hydroxybutanoate. Pyruvate + 2-Oxobutanoate <=> (S)-2-Aceto-2-hydroxybutanoate + CO2 (R08648, EC 2.2.1.6). Catalysed by acetolactate synthase I/II/III large subunit: BC0883, BC1777; acetolactate synthase I/III small subunit: BC1398.
(7) (S)-2-Aceto-2-hydroxybutanoate <=> (R)-3-Hydroxy-3-methyl-2-oxopentanoate (R05069, EC 1.1.1.86). Catalysed by ketol-acid reductoisomerase: BC1399, BC1779.
(8) (R)-3-Hydroxy-3-methyl-2-oxopentanoate => (R)-2,3-Dihydroxy-3-methylpentanoate. (R)-2,3-Dihydroxy-3-methylpentanoate + NADP+ <=> (R)-3-Hydroxy-3-methyl-2-oxopentanoate + NADPH + H+ (R05068, EC 1.1.1.86). Catalysed by ketol-acid reductoisomerase: BC1399, BC1779.
(9) (R)-2,3-Dihydroxy-3-methylpentanoate => (S)-3-Methyl-2-oxopentanoic acid. (R)-2,3-Dihydroxy-3-methylpentanoate <=> (S)-3-Methyl-2-oxopentanoic acid + H2O (R05070, EC 4.2.1.9). Catalysed by dihydroxy-acid dehydratase: BC1780.
(10) (S)-3-Methyl-2-oxopentanoic acid <=> L-Isoleucine. L-Isoleucine + 2-Oxoglutarate <=> (S)-3-Methyl-2-oxopentanoic acid + L-Glutamate (R02199, EC 2.6.1.42). Catalysed by branched-chain amino acid aminotransferase: BC1396, BC1776.

Citrate cycle, first carbon oxidation, oxaloacetate => 2-oxoglutarate (module M00010, complete in this genome):
(1) Oxaloacetate + Acetyl-CoA => Citrate. Citrate + CoA <=> Acetyl-CoA + H2O + Oxaloacetate (R00351, EC 2.3.3.1, 2.3.3.5). Catalysed by citrate synthase: BC2285; 2-methylcitrate synthase: BC4594.
(2) Citrate => Isocitrate. Citrate <=> cis-Aconitate + H2O (R01325, EC 4.2.1.3). Catalysed by aconitate hydratase A / 2-methylisocitrate dehydratase: BC3616. Then: Isocitrate <=> cis-Aconitate + H2O (R01900, EC 4.2.1.3). Catalysed by aconitate hydratase A / 2-methylisocitrate dehydratase: BC3616. Alternatively: Citrate <=> Isocitrate (R01324, EC 4.2.1.3). Catalysed by aconitate hydratase A / 2-methylisocitrate dehydratase: BC3616.
(3) Isocitrate => 2-Oxoglutarate. Isocitrate + NADP+ <=> Oxalosuccinate + NADPH + H+ (R01899, EC 1.1.1.42). Catalysed by isocitrate dehydrogenase: BC4593. Then: Oxalosuccinate <=> 2-Oxoglutarate + CO2 (R00268, EC 1.1.1.42). Catalysed by isocitrate dehydrogenase: BC4593. Alternatively: Isocitrate + NADP+ <=> 2-Oxoglutarate + CO2 + NADPH + H+ (R00267, EC 1.1.1.42). Catalysed by isocitrate dehydrogenase: BC4593.

Leucine biosynthesis, 2-oxoisovalerate => 2-oxoisocaproate (module M00432, complete in this genome):
(1) 3-Methyl-2-oxobutanoic acid + Acetyl-CoA => alpha-Isopropylmalate. alpha-Isopropylmalate + CoA <=> Acetyl-CoA + 3-Methyl-2-oxobutanoic acid + H2O (R01213, EC 2.3.3.13). Catalysed by 2-isopropylmalate synthase: BC1400.
(2) alpha-Isopropylmalate => (2R,3S)-3-Isopropylmalate. alpha-Isopropylmalate <=> 2-Isopropylmaleate + H2O (R03968, EC 4.2.1.33). Catalysed by 3-isopropylmalate/(R)-2-methylmalate dehydratase large subunit: BC1402; 3-isopropylmalate/(R)-2-methylmalate dehydratase small subunit: BC1403. Then: (2R,3S)-3-Isopropylmalate <=> 2-Isopropylmaleate + H2O (R04001, EC 4.2.1.33). Catalysed by 3-isopropylmalate/(R)-2-methylmalate dehydratase large subunit: BC1402; 3-isopropylmalate/(R)-2-methylmalate dehydratase small subunit: BC1403.
(3) (2R,3S)-3-Isopropylmalate => 4-Methyl-2-oxopentanoate. (2R,3S)-3-Isopropylmalate + NAD+ <=> (2S)-2-Isopropyl-3-oxosuccinate + NADH + H+ (R04426, EC 1.1.1.85). Catalysed by 3-isopropylmalate dehydrogenase: BC1401. Then: 4-Methyl-2-oxopentanoate + CO2 <=> (2S)-2-Isopropyl-3-oxosuccinate (R01652). Non-enzymatic.

Ornithine biosynthesis, glutamate => ornithine (module M00028, partly present):
(1) L-Glutamate => N-Acetyl-L-glutamate. Acetyl-CoA + L-Glutamate <=> CoA + N-Acetyl-L-glutamate (R00259, EC 2.3.1.1). Catalysed by amino-acid N-acetyltransferase: BC0849; glutamate N-acetyltransferase / amino-acid N-acetyltransferase: BC4129.
(2) N-Acetyl-L-glutamate => N-Acetyl-L-glutamate 5-phosphate. ATP + N-Acetyl-L-glutamate <=> ADP + N-Acetyl-L-glutamate 5-phosphate (R02649, EC 2.7.2.8). Catalysed by acetylglutamate kinase: BC4128.
(3) N-Acetyl-L-glutamate 5-phosphate => N-Acetyl-L-glutamate 5-semialdehyde. Reaction R03443. No gene is listed for this step.
(4) N-Acetyl-L-glutamate 5-semialdehyde => N-Acetylornithine. N-Acetylornithine + 2-Oxoglutarate <=> N-Acetyl-L-glutamate 5-semialdehyde + L-Glutamate (R02283, EC 2.6.1.11). Catalysed by acetylornithine/N-succinyldiaminopimelate aminotransferase: BC3007, BC4127.
(5) N-Acetylornithine => L-Ornithine. N-Acetylornithine + H2O <=> Acetate + L-Ornithine (R00669, EC 3.5.1.16). Catalysed by acetylornithine deacetylase: BC2248. Alternatively: N-Acetylornithine + L-Glutamate <=> L-Ornithine + N-Acetyl-L-glutamate (R02282, EC 2.3.1.35). Catalysed by glutamate N-acetyltransferase / amino-acid N-acetyltransferase: BC4129.

Isoleucine biosynthesis, pyruvate => 2-oxobutanoate (module M00535, partly present):
(1) Pyruvate => (R)-2-Methylmalate. Reaction R07399. No gene is listed for this step.
(2) (R)-2-Methylmalate => 2-Methylmaleate. (R)-2-Methylmalate <=> 2-Methylmaleate + H2O (R03896, EC 4.2.1.35). Catalysed by 3-isopropylmalate/(R)-2-methylmalate dehydratase large subunit: BC1402; 3-isopropylmalate/(R)-2-methylmalate dehydratase small subunit: BC1403.
(3) 2-Methylmaleate => D-erythro-3-Methylmalate. 2-Methylmaleate + H2O <=> D-erythro-3-Methylmalate (R03898, EC 4.2.1.35). Catalysed by 3-isopropylmalate/(R)-2-methylmalate dehydratase large subunit: BC1402; 3-isopropylmalate/(R)-2-methylmalate dehydratase small subunit: BC1403.
(4) D-erythro-3-Methylmalate => 2-Oxobutanoate. 2-Oxobutanoate + CO2 + NADH + H+ <=> D-erythro-3-Methylmalate + NAD+ (R00994, EC 1.1.1.85). Catalysed by 3-isopropylmalate dehydrogenase: BC1401.

Further reactions:
L-Aspartate => 4-Phospho-L-aspartate. ATP + L-Aspartate <=> ADP + 4-Phospho-L-aspartate (R00480, EC 2.7.2.4). Catalysed by aspartate kinase: BC1748, BC3798.
4-Phospho-L-aspartate => L-Aspartate 4-semialdehyde. L-Aspartate 4-semialdehyde + Orthophosphate + NADP+ <=> 4-Phospho-L-aspartate + NADPH + H+ (R02291, EC 1.2.1.11). Catalysed by aspartate-semialdehyde dehydrogenase: BC2363, BC3799.
Links 2-Oxoglutarate + L-Phenylalanine and L-Glutamate + Phenylpyruvate. L-Phenylalanine + 2-Oxoglutarate <=> Phenylpyruvate + L-Glutamate (R00694, EC 2.6.1.1). Catalysed by aspartate aminotransferase: BC1546.
Links 2-Oxoglutarate + L-Tyrosine and L-Glutamate + 3-(4-Hydroxyphenyl)pyruvate. L-Tyrosine + 2-Oxoglutarate <=> 3-(4-Hydroxyphenyl)pyruvate + L-Glutamate (R00734, EC 2.6.1.1). Catalysed by aspartate aminotransferase: BC1546.
2-Oxoglutarate => Succinyl-CoA. 2 Reduced ferredoxin + Succinyl-CoA + CO2 + 2 H+ <=> 2 Oxidized ferredoxin + 2-Oxoglutarate + CoA (R01197, EC 1.2.7.11, 1.2.7.3). Catalysed by 2-oxoglutarate/2-oxoacid ferredoxin oxidoreductase subunit alpha: BC3774; 2-oxoglutarate/2-oxoacid ferredoxin oxidoreductase subunit beta: BC3773.
2-Oxoglutarate => Succinyl-CoA. 2-Oxoglutarate + CoA + NAD+ <=> Succinyl-CoA + CO2 + NADH + H+ (R08549, EC 1.2.1.105). Catalysed by 2-oxoglutarate dehydrogenase E1 component: BC1252; dihydrolipoyl dehydrogenase: BC2776, BC3970, BC4160; 2-oxoglutarate dehydrogenase E2 component (dihydrolipoamide succinyltransferase): BC1251.
2-Oxoadipate => Glutaryl-CoA. 2-Oxoadipate + CoA + NAD+ <=> Glutaryl-CoA + CO2 + NADH + H+ (R01933, EC 1.2.1.-). Catalysed by dihydrolipoyl dehydrogenase: BC2776, BC3970, BC4160; 2-oxoglutarate dehydrogenase E2 component (dihydrolipoamide succinyltransferase): BC1251.
Pyruvate => Acetyl-CoA. Pyruvate + CoA + NAD+ <=> Acetyl-CoA + CO2 + NADH + H+ (R00209, EC 1.2.1.104). Catalysed by pyruvate dehydrogenase E1 component subunit alpha: BC3973; pyruvate dehydrogenase E1 component subunit beta: BC3972; dihydrolipoyl dehydrogenase: BC2776, BC3970, BC4160; pyruvate dehydrogenase E2 component (dihydrolipoyllysine-residue acetyltransferase): BC2777, BC3971.
Pyruvate => Acetyl-CoA. 2 Reduced ferredoxin + Acetyl-CoA + CO2 + 2 H+ <=> 2 Oxidized ferredoxin + Pyruvate + CoA (R01196, EC 1.2.7.11). Catalysed by 2-oxoglutarate/2-oxoacid ferredoxin oxidoreductase subunit alpha: BC3774; 2-oxoglutarate/2-oxoacid ferredoxin oxidoreductase subunit beta: BC3773.
(S)-2-Acetolactate => (R)-Acetoin. (S)-2-Acetolactate <=> (R)-Acetoin + CO2 (R02948, EC 4.1.1.5). Catalysed by acetolactate decarboxylase: BC0884.
3-Methyl-2-oxobutanoic acid => 2-Methylpropanoyl-CoA. 3-Methyl-2-oxobutanoic acid + CoA + NAD+ <=> 2-Methylpropanoyl-CoA + CO2 + NADH + H+ (R01210, EC 1.2.1.25). Catalysed by 2-oxoisovalerate dehydrogenase E1 component subunit alpha: BC4159; 2-oxoisovalerate dehydrogenase E1 component subunit beta: BC4158; dihydrolipoyl dehydrogenase: BC2776, BC3970, BC4160; 2-oxoisovalerate dehydrogenase E2 component (dihydrolipoyl transacylase): BC4157.
2-Oxobutanoate <=> (S)-2-Aminobutanoate. (S)-2-Aminobutanoate + 2-Oxoglutarate <=> 2-Oxobutanoate + L-Glutamate (R10991, EC 2.6.1.42). Catalysed by branched-chain amino acid aminotransferase: BC1396, BC1776.
(S)-3-Methyl-2-oxopentanoic acid => (S)-2-Methylbutanoyl-CoA. (S)-3-Methyl-2-oxopentanoic acid + CoA + NAD+ <=> (S)-2-Methylbutanoyl-CoA + CO2 + NADH + H+ (R03171, EC 1.2.1.25). Catalysed by 2-oxoisovalerate dehydrogenase E1 component subunit alpha: BC4159; 2-oxoisovalerate dehydrogenase E1 component subunit beta: BC4158; dihydrolipoyl dehydrogenase: BC2776, BC3970, BC4160; 2-oxoisovalerate dehydrogenase E2 component (dihydrolipoyl transacylase): BC4157.
Oxaloacetate <=> L-Aspartate. L-Aspartate + 2-Oxoglutarate <=> Oxaloacetate + L-Glutamate (R00355, EC 2.6.1.1). Catalysed by aspartate aminotransferase: BC1546.
alpha-Isopropylmalate => (2R,3S)-3-Isopropylmalate. (2R,3S)-3-Isopropylmalate <=> alpha-Isopropylmalate (R10170, EC 4.2.1.33). Catalysed by 3-isopropylmalate/(R)-2-methylmalate dehydratase large subunit: BC1402; 3-isopropylmalate/(R)-2-methylmalate dehydratase small subunit: BC1403.
(2R,3S)-3-Isopropylmalate => 4-Methyl-2-oxopentanoate. (2R,3S)-3-Isopropylmalate + NAD+ <=> 4-Methyl-2-oxopentanoate + CO2 + NADH + H+ (R10052, EC 1.1.1.85). Catalysed by 3-isopropylmalate dehydrogenase: BC1401.
4-Methyl-2-oxopentanoate <=> L-Leucine. L-Leucine + 2-Oxoglutarate <=> 4-Methyl-2-oxopentanoate + L-Glutamate (R01090, EC 2.6.1.42). Catalysed by branched-chain amino acid aminotransferase: BC1396, BC1776.
4-Methyl-2-oxopentanoate => 3-Methylbutanoyl-CoA. 4-Methyl-2-oxopentanoate + CoA + NAD+ <=> 3-Methylbutanoyl-CoA + CO2 + NADH + H+ (R01651, EC 1.2.1.25). Catalysed by 2-oxoisovalerate dehydrogenase E1 component subunit alpha: BC4159; 2-oxoisovalerate dehydrogenase E1 component subunit beta: BC4158; dihydrolipoyl dehydrogenase: BC2776, BC3970, BC4160; 2-oxoisovalerate dehydrogenase E2 component (dihydrolipoyl transacylase): BC4157.
2-(2'-Methylthio)ethylmalic acid <=> 3-(2'-Methylthio)ethylmalic acid (R08620, EC 4.2.1.170). Catalysed by 3-isopropylmalate/(R)-2-methylmalate dehydratase large subunit: BC1402.
Links 2-Oxo-5-methylthiopentanoic acid and Homomethionine. 2-Oxo-5-methylthiopentanoic acid + L-Amino acid <=> Homomethionine + 2-Oxo acid (R08622, EC 2.6.1.-). Catalysed by branched-chain amino acid aminotransferase: BC1396, BC1776.
2-(3'-Methylthio)propylmalic acid <=> 3-(3'-Methylthio)propylmalic acid (R08624, EC 4.2.1.170). Catalysed by 3-isopropylmalate/(R)-2-methylmalate dehydratase large subunit: BC1402.
Links 2-Oxo-6-methylthiohexanoic acid and Dihomomethionine. 2-Oxo-6-methylthiohexanoic acid + L-Amino acid <=> Dihomomethionine + 2-Oxo acid (R08626, EC 2.6.1.-). Catalysed by branched-chain amino acid aminotransferase: BC1396, BC1776.
2-(4'-Methylthio)butylmalic acid <=> 3-(4'-Methylthio)butylmalic acid (R08628, EC 4.2.1.170). Catalysed by 3-isopropylmalate/(R)-2-methylmalate dehydratase large subunit: BC1402.
2-(5'-Methylthio)pentylmalic acid <=> 3-(5'-Methylthio)pentylmalic acid (R08634, EC 4.2.1.170). Catalysed by 3-isopropylmalate/(R)-2-methylmalate dehydratase large subunit: BC1402.
2-(6'-Methylthio)hexylmalic acid <=> 3-(6'-Methylthio)hexylmalic acid (R08641, EC 4.2.1.170). Catalysed by 3-isopropylmalate/(R)-2-methylmalate dehydratase large subunit: BC1402.
2-(7'-Methylthio)heptylmalic acid <=> 3-(7'-Methylthio)heptylmalic acid (R08645, EC 4.2.1.170). Catalysed by 3-isopropylmalate/(R)-2-methylmalate dehydratase large subunit: BC1402.

Modules complete in this genome:
Valine/isoleucine biosynthesis, pyruvate => valine / 2-oxobutanoate => isoleucine (M00019)
Citrate cycle, first carbon oxidation, oxaloacetate => 2-oxoglutarate (M00010)
Citrate cycle, second carbon oxidation, 2-oxoglutarate => oxaloacetate (M00011)
Leucine biosynthesis, 2-oxoisovalerate => 2-oxoisocaproate (M00432)
Pyruvate oxidation, pyruvate => acetyl-CoA (M00307)
